One subsystem of iML1515_TGECKO (SchubertP/DeleteriousGenes), a genome-scale metabolic model of Escherichia coli str. K-12 substr. MG1655: 2194 reactions and 6 genes (part 3 of 16).

277. Galactitol transport via diffusion (extracellular to periplasm) (iso2)
   Galactitol [extracellular space] + 0.136289 Outer membrane porin F [extracellular space] → Galactitol [periplasm] + flux forward coupling for R_GALTtex [cytosol]
   Genes: ompF

278. Galactitol transport via diffusion (extracellular to periplasm) (rev) (iso2)
   Galactitol [periplasm] + 0.136289 Outer membrane porin F [extracellular space] → Galactitol [extracellular space] + flux reverse coupling for R_GALTtex [cytosol]
   Genes: ompF

279. Galactitol transport via diffusion (extracellular to periplasm) (iso3)
   Galactitol [extracellular space] + 0.587179 Outer membrane porin N [extracellular space] → Galactitol [periplasm] + flux forward coupling for R_GALTtex [cytosol]
   Genes: ompN

280. Galactitol transport via diffusion (extracellular to periplasm) (rev) (iso3)
   Galactitol [periplasm] + 0.587179 Outer membrane porin N [extracellular space] → Galactitol [extracellular space] + flux reverse coupling for R_GALTtex [cytosol]
   Genes: ompN

281. Galactitol transport via diffusion (extracellular to periplasm) (iso4)
   Galactitol [extracellular space] + 0.134426 Outer membrane porin C [extracellular space] → Galactitol [periplasm] + flux forward coupling for R_GALTtex [cytosol]
   Genes: ompC

282. Galactitol transport via diffusion (extracellular to periplasm) (rev) (iso4)
   Galactitol [periplasm] + 0.134426 Outer membrane porin C [extracellular space] → Galactitol [extracellular space] + flux reverse coupling for R_GALTtex [cytosol]
   Genes: ompC

283. D-glucosamine transport via diffusion (extracellular to periplasm) (iso1)
   D-Glucosamine [extracellular space] + 0.712857 Outer membrane porin PhoE [extracellular space] → D-Glucosamine [periplasm] + flux forward coupling for R_GAMtex [cytosol]
   Genes: phoE

284. D-glucosamine transport via diffusion (extracellular to periplasm) (rev) (iso1)
   D-Glucosamine [periplasm] + 0.712857 Outer membrane porin PhoE [extracellular space] → D-Glucosamine [extracellular space] + flux reverse coupling for R_GAMtex [cytosol]
   Genes: phoE

285. D-glucosamine transport via diffusion (extracellular to periplasm) (iso2)
   D-Glucosamine [extracellular space] + 0.183371 Outer membrane porin F [extracellular space] → D-Glucosamine [periplasm] + flux forward coupling for R_GAMtex [cytosol]
   Genes: ompF

286. D-glucosamine transport via diffusion (extracellular to periplasm) (rev) (iso2)
   D-Glucosamine [periplasm] + 0.183371 Outer membrane porin F [extracellular space] → D-Glucosamine [extracellular space] + flux reverse coupling for R_GAMtex [cytosol]
   Genes: ompF

287. D-glucosamine transport via diffusion (extracellular to periplasm) (iso3)
   D-Glucosamine [extracellular space] + 0.587179 Outer membrane porin N [extracellular space] → D-Glucosamine [periplasm] + flux forward coupling for R_GAMtex [cytosol]
   Genes: ompN

288. D-glucosamine transport via diffusion (extracellular to periplasm) (rev) (iso3)
   D-Glucosamine [periplasm] + 0.587179 Outer membrane porin N [extracellular space] → D-Glucosamine [extracellular space] + flux reverse coupling for R_GAMtex [cytosol]
   Genes: ompN

289. D-glucosamine transport via diffusion (extracellular to periplasm) (iso4)
   D-Glucosamine [extracellular space] + 0.188196 Outer membrane porin C [extracellular space] → D-Glucosamine [periplasm] + flux forward coupling for R_GAMtex [cytosol]
   Genes: ompC

290. D-glucosamine transport via diffusion (extracellular to periplasm) (rev) (iso4)
   D-Glucosamine [periplasm] + 0.188196 Outer membrane porin C [extracellular space] → D-Glucosamine [extracellular space] + flux reverse coupling for R_GAMtex [cytosol]
   Genes: ompC

291. Gamma-butyrobetaine transport via diffusion (extracellular to periplasm) (iso1)
   Gamma-butyrobetaine [extracellular space] + 0.712857 Outer membrane porin PhoE [extracellular space] → Gamma-butyrobetaine [periplasm] + flux forward coupling for R_GBBTNtex [cytosol]
   Genes: phoE

292. Gamma-butyrobetaine transport via diffusion (extracellular to periplasm) (rev) (iso1)
   Gamma-butyrobetaine [periplasm] + 0.712857 Outer membrane porin PhoE [extracellular space] → Gamma-butyrobetaine [extracellular space] + flux reverse coupling for R_GBBTNtex [cytosol]
   Genes: phoE

293. Gamma-butyrobetaine transport via diffusion (extracellular to periplasm) (iso2)
   Gamma-butyrobetaine [extracellular space] + 0.136289 Outer membrane porin F [extracellular space] → Gamma-butyrobetaine [periplasm] + flux forward coupling for R_GBBTNtex [cytosol]
   Genes: ompF

294. Gamma-butyrobetaine transport via diffusion (extracellular to periplasm) (rev) (iso2)
   Gamma-butyrobetaine [periplasm] + 0.136289 Outer membrane porin F [extracellular space] → Gamma-butyrobetaine [extracellular space] + flux reverse coupling for R_GBBTNtex [cytosol]
   Genes: ompF

295. Gamma-butyrobetaine transport via diffusion (extracellular to periplasm) (iso3)
   Gamma-butyrobetaine [extracellular space] + 0.587179 Outer membrane porin N [extracellular space] → Gamma-butyrobetaine [periplasm] + flux forward coupling for R_GBBTNtex [cytosol]
   Genes: ompN

296. Gamma-butyrobetaine transport via diffusion (extracellular to periplasm) (rev) (iso3)
   Gamma-butyrobetaine [periplasm] + 0.587179 Outer membrane porin N [extracellular space] → Gamma-butyrobetaine [extracellular space] + flux reverse coupling for R_GBBTNtex [cytosol]
   Genes: ompN

297. Gamma-butyrobetaine transport via diffusion (extracellular to periplasm) (iso4)
   Gamma-butyrobetaine [extracellular space] + 0.134426 Outer membrane porin C [extracellular space] → Gamma-butyrobetaine [periplasm] + flux forward coupling for R_GBBTNtex [cytosol]
   Genes: ompC

298. Gamma-butyrobetaine transport via diffusion (extracellular to periplasm) (rev) (iso4)
   Gamma-butyrobetaine [periplasm] + 0.134426 Outer membrane porin C [extracellular space] → Gamma-butyrobetaine [extracellular space] + flux reverse coupling for R_GBBTNtex [cytosol]
   Genes: ompC

299. Indole transport via diffusion (extracellular to periplasm) (iso1)
   Indole [extracellular space] + 0.712857 Outer membrane porin PhoE [extracellular space] → Indole [periplasm] + flux forward coupling for R_INDOLEtex [cytosol]
   Genes: phoE

300. Indole transport via diffusion (extracellular to periplasm) (rev) (iso1)
   Indole [periplasm] + 0.712857 Outer membrane porin PhoE [extracellular space] → Indole [extracellular space] + flux reverse coupling for R_INDOLEtex [cytosol]
   Genes: phoE

301. Indole transport via diffusion (extracellular to periplasm) (iso2)
   Indole [extracellular space] + 0.136289 Outer membrane porin F [extracellular space] → Indole [periplasm] + flux forward coupling for R_INDOLEtex [cytosol]
   Genes: ompF

302. Indole transport via diffusion (extracellular to periplasm) (rev) (iso2)
   Indole [periplasm] + 0.136289 Outer membrane porin F [extracellular space] → Indole [extracellular space] + flux reverse coupling for R_INDOLEtex [cytosol]
   Genes: ompF

303. Indole transport via diffusion (extracellular to periplasm) (iso3)
   Indole [extracellular space] + 0.587179 Outer membrane porin N [extracellular space] → Indole [periplasm] + flux forward coupling for R_INDOLEtex [cytosol]
   Genes: ompN

304. Indole transport via diffusion (extracellular to periplasm) (rev) (iso3)
   Indole [periplasm] + 0.587179 Outer membrane porin N [extracellular space] → Indole [extracellular space] + flux reverse coupling for R_INDOLEtex [cytosol]
   Genes: ompN

305. Indole transport via diffusion (extracellular to periplasm) (iso4)
   Indole [extracellular space] + 0.134426 Outer membrane porin C [extracellular space] → Indole [periplasm] + flux forward coupling for R_INDOLEtex [cytosol]
   Genes: ompC

306. Indole transport via diffusion (extracellular to periplasm) (rev) (iso4)
   Indole [periplasm] + 0.134426 Outer membrane porin C [extracellular space] → Indole [extracellular space] + flux reverse coupling for R_INDOLEtex [cytosol]
   Genes: ompC

307. L-lactate transport via diffusion (extracellular to periplasm) (iso1)
   L-Lactate [extracellular space] + 0.712857 Outer membrane porin PhoE [extracellular space] → L-Lactate [periplasm] + flux forward coupling for R_L_LACtex [cytosol]
   Genes: phoE

308. L-lactate transport via diffusion (extracellular to periplasm) (rev) (iso1)
   L-Lactate [periplasm] + 0.712857 Outer membrane porin PhoE [extracellular space] → L-Lactate [extracellular space] + flux reverse coupling for R_L_LACtex [cytosol]
   Genes: phoE

309. L-lactate transport via diffusion (extracellular to periplasm) (iso2)
   L-Lactate [extracellular space] + 0.183371 Outer membrane porin F [extracellular space] → L-Lactate [periplasm] + flux forward coupling for R_L_LACtex [cytosol]
   Genes: ompF

310. L-lactate transport via diffusion (extracellular to periplasm) (rev) (iso2)
   L-Lactate [periplasm] + 0.183371 Outer membrane porin F [extracellular space] → L-Lactate [extracellular space] + flux reverse coupling for R_L_LACtex [cytosol]
   Genes: ompF

311. L-lactate transport via diffusion (extracellular to periplasm) (iso3)
   L-Lactate [extracellular space] + 0.587179 Outer membrane porin N [extracellular space] → L-Lactate [periplasm] + flux forward coupling for R_L_LACtex [cytosol]
   Genes: ompN

312. L-lactate transport via diffusion (extracellular to periplasm) (rev) (iso3)
   L-Lactate [periplasm] + 0.587179 Outer membrane porin N [extracellular space] → L-Lactate [extracellular space] + flux reverse coupling for R_L_LACtex [cytosol]
   Genes: ompN

313. L-lactate transport via diffusion (extracellular to periplasm) (iso4)
   L-Lactate [extracellular space] + 0.188196 Outer membrane porin C [extracellular space] → L-Lactate [periplasm] + flux forward coupling for R_L_LACtex [cytosol]
   Genes: ompC

314. L-lactate transport via diffusion (extracellular to periplasm) (rev) (iso4)
   L-Lactate [periplasm] + 0.188196 Outer membrane porin C [extracellular space] → L-Lactate [extracellular space] + flux reverse coupling for R_L_LACtex [cytosol]
   Genes: ompC

315. L-histidine transport via diffusion (extracellular to periplasm) (iso1)
   L-Histidine [extracellular space] + 0.712857 Outer membrane porin PhoE [extracellular space] → L-Histidine [periplasm] + flux forward coupling for R_HIStex [cytosol]
   Genes: phoE

316. L-histidine transport via diffusion (extracellular to periplasm) (rev) (iso1)
   L-Histidine [periplasm] + 0.712857 Outer membrane porin PhoE [extracellular space] → L-Histidine [extracellular space] + flux reverse coupling for R_HIStex [cytosol]
   Genes: phoE

317. L-histidine transport via diffusion (extracellular to periplasm) (iso2)
   L-Histidine [extracellular space] + 0.136289 Outer membrane porin F [extracellular space] → L-Histidine [periplasm] + flux forward coupling for R_HIStex [cytosol]
   Genes: ompF

318. L-histidine transport via diffusion (extracellular to periplasm) (rev) (iso2)
   L-Histidine [periplasm] + 0.136289 Outer membrane porin F [extracellular space] → L-Histidine [extracellular space] + flux reverse coupling for R_HIStex [cytosol]
   Genes: ompF

319. L-histidine transport via diffusion (extracellular to periplasm) (iso3)
   L-Histidine [extracellular space] + 0.587179 Outer membrane porin N [extracellular space] → L-Histidine [periplasm] + flux forward coupling for R_HIStex [cytosol]
   Genes: ompN

320. L-histidine transport via diffusion (extracellular to periplasm) (rev) (iso3)
   L-Histidine [periplasm] + 0.587179 Outer membrane porin N [extracellular space] → L-Histidine [extracellular space] + flux reverse coupling for R_HIStex [cytosol]
   Genes: ompN

321. L-histidine transport via diffusion (extracellular to periplasm) (iso4)
   L-Histidine [extracellular space] + 0.134426 Outer membrane porin C [extracellular space] → L-Histidine [periplasm] + flux forward coupling for R_HIStex [cytosol]
   Genes: ompC

322. L-histidine transport via diffusion (extracellular to periplasm) (rev) (iso4)
   L-Histidine [periplasm] + 0.134426 Outer membrane porin C [extracellular space] → L-Histidine [extracellular space] + flux reverse coupling for R_HIStex [cytosol]
   Genes: ompC

323. Hexanoate transport via diffusion (extracellular to periplasm) (iso1)
   Hexanoate (n-C6:0) [extracellular space] + 0.712857 Outer membrane porin PhoE [extracellular space] → Hexanoate (n-C6:0) [periplasm] + flux forward coupling for R_HXAtex [cytosol]
   Genes: phoE

324. Hexanoate transport via diffusion (extracellular to periplasm) (rev) (iso1)
   Hexanoate (n-C6:0) [periplasm] + 0.712857 Outer membrane porin PhoE [extracellular space] → Hexanoate (n-C6:0) [extracellular space] + flux reverse coupling for R_HXAtex [cytosol]
   Genes: phoE

325. Hexanoate transport via diffusion (extracellular to periplasm) (iso2)
   Hexanoate (n-C6:0) [extracellular space] + 0.183371 Outer membrane porin F [extracellular space] → Hexanoate (n-C6:0) [periplasm] + flux forward coupling for R_HXAtex [cytosol]
   Genes: ompF

326. Hexanoate transport via diffusion (extracellular to periplasm) (rev) (iso2)
   Hexanoate (n-C6:0) [periplasm] + 0.183371 Outer membrane porin F [extracellular space] → Hexanoate (n-C6:0) [extracellular space] + flux reverse coupling for R_HXAtex [cytosol]
   Genes: ompF

327. Hexanoate transport via diffusion (extracellular to periplasm) (iso3)
   Hexanoate (n-C6:0) [extracellular space] + 0.587179 Outer membrane porin N [extracellular space] → Hexanoate (n-C6:0) [periplasm] + flux forward coupling for R_HXAtex [cytosol]
   Genes: ompN

328. Hexanoate transport via diffusion (extracellular to periplasm) (rev) (iso3)
   Hexanoate (n-C6:0) [periplasm] + 0.587179 Outer membrane porin N [extracellular space] → Hexanoate (n-C6:0) [extracellular space] + flux reverse coupling for R_HXAtex [cytosol]
   Genes: ompN

329. Hexanoate transport via diffusion (extracellular to periplasm) (iso4)
   Hexanoate (n-C6:0) [extracellular space] + 0.188196 Outer membrane porin C [extracellular space] → Hexanoate (n-C6:0) [periplasm] + flux forward coupling for R_HXAtex [cytosol]
   Genes: ompC

330. Hexanoate transport via diffusion (extracellular to periplasm) (rev) (iso4)
   Hexanoate (n-C6:0) [periplasm] + 0.188196 Outer membrane porin C [extracellular space] → Hexanoate (n-C6:0) [extracellular space] + flux reverse coupling for R_HXAtex [cytosol]
   Genes: ompC

331. Hypoxanthine transport via diffusion (extracellular to periplasm) (iso1)
   Hypoxanthine [extracellular space] + 0.712857 Outer membrane porin PhoE [extracellular space] → Hypoxanthine [periplasm] + flux forward coupling for R_HYXNtex [cytosol]
   Genes: phoE

332. Hypoxanthine transport via diffusion (extracellular to periplasm) (rev) (iso1)
   Hypoxanthine [periplasm] + 0.712857 Outer membrane porin PhoE [extracellular space] → Hypoxanthine [extracellular space] + flux reverse coupling for R_HYXNtex [cytosol]
   Genes: phoE

333. Hypoxanthine transport via diffusion (extracellular to periplasm) (iso2)
   Hypoxanthine [extracellular space] + 0.136289 Outer membrane porin F [extracellular space] → Hypoxanthine [periplasm] + flux forward coupling for R_HYXNtex [cytosol]
   Genes: ompF

334. Hypoxanthine transport via diffusion (extracellular to periplasm) (rev) (iso2)
   Hypoxanthine [periplasm] + 0.136289 Outer membrane porin F [extracellular space] → Hypoxanthine [extracellular space] + flux reverse coupling for R_HYXNtex [cytosol]
   Genes: ompF

335. Hypoxanthine transport via diffusion (extracellular to periplasm) (iso3)
   Hypoxanthine [extracellular space] + 0.587179 Outer membrane porin N [extracellular space] → Hypoxanthine [periplasm] + flux forward coupling for R_HYXNtex [cytosol]
   Genes: ompN

336. Hypoxanthine transport via diffusion (extracellular to periplasm) (rev) (iso3)
   Hypoxanthine [periplasm] + 0.587179 Outer membrane porin N [extracellular space] → Hypoxanthine [extracellular space] + flux reverse coupling for R_HYXNtex [cytosol]
   Genes: ompN

337. Hypoxanthine transport via diffusion (extracellular to periplasm) (iso4)
   Hypoxanthine [extracellular space] + 0.134426 Outer membrane porin C [extracellular space] → Hypoxanthine [periplasm] + flux forward coupling for R_HYXNtex [cytosol]
   Genes: ompC

338. Hypoxanthine transport via diffusion (extracellular to periplasm) (rev) (iso4)
   Hypoxanthine [periplasm] + 0.134426 Outer membrane porin C [extracellular space] → Hypoxanthine [extracellular space] + flux reverse coupling for R_HYXNtex [cytosol]
   Genes: ompC

339. L-idonate transport via diffusion (extracellular to periplasm) (iso1)
   L-Idonate [extracellular space] + 0.712857 Outer membrane porin PhoE [extracellular space] → L-Idonate [periplasm] + flux forward coupling for R_IDONtex [cytosol]
   Genes: phoE

340. L-idonate transport via diffusion (extracellular to periplasm) (rev) (iso1)
   L-Idonate [periplasm] + 0.712857 Outer membrane porin PhoE [extracellular space] → L-Idonate [extracellular space] + flux reverse coupling for R_IDONtex [cytosol]
   Genes: phoE

341. L-idonate transport via diffusion (extracellular to periplasm) (iso2)
   L-Idonate [extracellular space] + 0.183371 Outer membrane porin F [extracellular space] → L-Idonate [periplasm] + flux forward coupling for R_IDONtex [cytosol]
   Genes: ompF

342. L-idonate transport via diffusion (extracellular to periplasm) (rev) (iso2)
   L-Idonate [periplasm] + 0.183371 Outer membrane porin F [extracellular space] → L-Idonate [extracellular space] + flux reverse coupling for R_IDONtex [cytosol]
   Genes: ompF

343. L-idonate transport via diffusion (extracellular to periplasm) (iso3)
   L-Idonate [extracellular space] + 0.587179 Outer membrane porin N [extracellular space] → L-Idonate [periplasm] + flux forward coupling for R_IDONtex [cytosol]
   Genes: ompN

344. L-idonate transport via diffusion (extracellular to periplasm) (rev) (iso3)
   L-Idonate [periplasm] + 0.587179 Outer membrane porin N [extracellular space] → L-Idonate [extracellular space] + flux reverse coupling for R_IDONtex [cytosol]
   Genes: ompN

345. L-idonate transport via diffusion (extracellular to periplasm) (iso4)
   L-Idonate [extracellular space] + 0.188196 Outer membrane porin C [extracellular space] → L-Idonate [periplasm] + flux forward coupling for R_IDONtex [cytosol]
   Genes: ompC

346. L-idonate transport via diffusion (extracellular to periplasm) (rev) (iso4)
   L-Idonate [periplasm] + 0.188196 Outer membrane porin C [extracellular space] → L-Idonate [extracellular space] + flux reverse coupling for R_IDONtex [cytosol]
   Genes: ompC

347. L-isoleucine transport via diffusion (extracellular to periplasm) (iso1)
   L-Isoleucine [extracellular space] + 0.712857 Outer membrane porin PhoE [extracellular space] → L-Isoleucine [periplasm] + flux forward coupling for R_ILEtex [cytosol]
   Genes: phoE

348. L-isoleucine transport via diffusion (extracellular to periplasm) (rev) (iso1)
   L-Isoleucine [periplasm] + 0.712857 Outer membrane porin PhoE [extracellular space] → L-Isoleucine [extracellular space] + flux reverse coupling for R_ILEtex [cytosol]
   Genes: phoE

349. L-isoleucine transport via diffusion (extracellular to periplasm) (iso2)
   L-Isoleucine [extracellular space] + 0.136289 Outer membrane porin F [extracellular space] → L-Isoleucine [periplasm] + flux forward coupling for R_ILEtex [cytosol]
   Genes: ompF

350. L-isoleucine transport via diffusion (extracellular to periplasm) (rev) (iso2)
   L-Isoleucine [periplasm] + 0.136289 Outer membrane porin F [extracellular space] → L-Isoleucine [extracellular space] + flux reverse coupling for R_ILEtex [cytosol]
   Genes: ompF

351. L-isoleucine transport via diffusion (extracellular to periplasm) (iso3)
   L-Isoleucine [extracellular space] + 0.587179 Outer membrane porin N [extracellular space] → L-Isoleucine [periplasm] + flux forward coupling for R_ILEtex [cytosol]
   Genes: ompN

352. L-isoleucine transport via diffusion (extracellular to periplasm) (rev) (iso3)
   L-Isoleucine [periplasm] + 0.587179 Outer membrane porin N [extracellular space] → L-Isoleucine [extracellular space] + flux reverse coupling for R_ILEtex [cytosol]
   Genes: ompN

353. L-isoleucine transport via diffusion (extracellular to periplasm) (iso4)
   L-Isoleucine [extracellular space] + 0.134426 Outer membrane porin C [extracellular space] → L-Isoleucine [periplasm] + flux forward coupling for R_ILEtex [cytosol]
   Genes: ompC

354. L-isoleucine transport via diffusion (extracellular to periplasm) (rev) (iso4)
   L-Isoleucine [periplasm] + 0.134426 Outer membrane porin C [extracellular space] → L-Isoleucine [extracellular space] + flux reverse coupling for R_ILEtex [cytosol]
   Genes: ompC

355. Inositol transport via diffusion (extracellular to periplasm) (iso1)
   Myo-Inositol [extracellular space] + 0.712857 Outer membrane porin PhoE [extracellular space] → Myo-Inositol [periplasm] + flux forward coupling for R_INSTtex [cytosol]
   Genes: phoE

356. Inositol transport via diffusion (extracellular to periplasm) (rev) (iso1)
   Myo-Inositol [periplasm] + 0.712857 Outer membrane porin PhoE [extracellular space] → Myo-Inositol [extracellular space] + flux reverse coupling for R_INSTtex [cytosol]
   Genes: phoE

357. Inositol transport via diffusion (extracellular to periplasm) (iso2)
   Myo-Inositol [extracellular space] + 0.136289 Outer membrane porin F [extracellular space] → Myo-Inositol [periplasm] + flux forward coupling for R_INSTtex [cytosol]
   Genes: ompF

358. Inositol transport via diffusion (extracellular to periplasm) (rev) (iso2)
   Myo-Inositol [periplasm] + 0.136289 Outer membrane porin F [extracellular space] → Myo-Inositol [extracellular space] + flux reverse coupling for R_INSTtex [cytosol]
   Genes: ompF

359. Inositol transport via diffusion (extracellular to periplasm) (iso3)
   Myo-Inositol [extracellular space] + 0.587179 Outer membrane porin N [extracellular space] → Myo-Inositol [periplasm] + flux forward coupling for R_INSTtex [cytosol]
   Genes: ompN

360. Inositol transport via diffusion (extracellular to periplasm) (rev) (iso3)
   Myo-Inositol [periplasm] + 0.587179 Outer membrane porin N [extracellular space] → Myo-Inositol [extracellular space] + flux reverse coupling for R_INSTtex [cytosol]
   Genes: ompN

361. Inositol transport via diffusion (extracellular to periplasm) (iso4)
   Myo-Inositol [extracellular space] + 0.134426 Outer membrane porin C [extracellular space] → Myo-Inositol [periplasm] + flux forward coupling for R_INSTtex [cytosol]
   Genes: ompC

362. Inositol transport via diffusion (extracellular to periplasm) (rev) (iso4)
   Myo-Inositol [periplasm] + 0.134426 Outer membrane porin C [extracellular space] → Myo-Inositol [extracellular space] + flux reverse coupling for R_INSTtex [cytosol]
   Genes: ompC

363. Potassium transport via diffusion (extracellular to periplasm) (iso1)
   Potassium [extracellular space] + 0.712857 Outer membrane porin PhoE [extracellular space] → Potassium [periplasm]
   Genes: phoE

364. Potassium transport via diffusion (extracellular to periplasm) (iso1) (rev)
   Potassium [periplasm] + 0.712857 Outer membrane porin PhoE [extracellular space] → Potassium [extracellular space]
   Genes: phoE

365. Potassium transport via diffusion (extracellular to periplasm) (iso2)
   Potassium [extracellular space] + 0.183371 Outer membrane porin F [extracellular space] → Potassium [periplasm]
   Genes: ompF

366. Potassium transport via diffusion (extracellular to periplasm) (iso2) (rev)
   Potassium [periplasm] + 0.183371 Outer membrane porin F [extracellular space] → Potassium [extracellular space]
   Genes: ompF

367. Potassium transport via diffusion (extracellular to periplasm) (iso3)
   Potassium [extracellular space] + 0.587179 Outer membrane porin N [extracellular space] → Potassium [periplasm]
   Genes: ompN

368. Potassium transport via diffusion (extracellular to periplasm) (iso3) (rev)
   Potassium [periplasm] + 0.587179 Outer membrane porin N [extracellular space] → Potassium [extracellular space]
   Genes: ompN

369. Potassium transport via diffusion (extracellular to periplasm) (iso4)
   Potassium [extracellular space] + 0.188196 Outer membrane porin C [extracellular space] → Potassium [periplasm]
   Genes: ompC

370. Potassium transport via diffusion (extracellular to periplasm) (iso4) (rev)
   Potassium [periplasm] + 0.188196 Outer membrane porin C [extracellular space] → Potassium [extracellular space]
   Genes: ompC

371. D-glucarate transport via diffusion (extracellular to periplasm) (iso1)
   D-Glucarate [extracellular space] + 0.712857 Outer membrane porin PhoE [extracellular space] → D-Glucarate [periplasm] + flux forward coupling for R_GLCRtex [cytosol]
   Genes: phoE

372. D-glucarate transport via diffusion (extracellular to periplasm) (rev) (iso1)
   D-Glucarate [periplasm] + 0.712857 Outer membrane porin PhoE [extracellular space] → D-Glucarate [extracellular space] + flux reverse coupling for R_GLCRtex [cytosol]
   Genes: phoE

373. D-glucarate transport via diffusion (extracellular to periplasm) (iso2)
   D-Glucarate [extracellular space] + 0.183371 Outer membrane porin F [extracellular space] → D-Glucarate [periplasm] + flux forward coupling for R_GLCRtex [cytosol]
   Genes: ompF

374. D-glucarate transport via diffusion (extracellular to periplasm) (rev) (iso2)
   D-Glucarate [periplasm] + 0.183371 Outer membrane porin F [extracellular space] → D-Glucarate [extracellular space] + flux reverse coupling for R_GLCRtex [cytosol]
   Genes: ompF

375. D-glucarate transport via diffusion (extracellular to periplasm) (iso3)
   D-Glucarate [extracellular space] + 0.587179 Outer membrane porin N [extracellular space] → D-Glucarate [periplasm] + flux forward coupling for R_GLCRtex [cytosol]
   Genes: ompN

376. D-glucarate transport via diffusion (extracellular to periplasm) (rev) (iso3)
   D-Glucarate [periplasm] + 0.587179 Outer membrane porin N [extracellular space] → D-Glucarate [extracellular space] + flux reverse coupling for R_GLCRtex [cytosol]
   Genes: ompN

377. D-glucarate transport via diffusion (extracellular to periplasm) (iso4)
   D-Glucarate [extracellular space] + 0.188196 Outer membrane porin C [extracellular space] → D-Glucarate [periplasm] + flux forward coupling for R_GLCRtex [cytosol]
   Genes: ompC

378. D-glucarate transport via diffusion (extracellular to periplasm) (rev) (iso4)
   D-Glucarate [periplasm] + 0.188196 Outer membrane porin C [extracellular space] → D-Glucarate [extracellular space] + flux reverse coupling for R_GLCRtex [cytosol]
   Genes: ompC

379. D-gluconate transport via diffusion (extracellular to periplasm) (iso1)
   D-Gluconate [extracellular space] + 0.712857 Outer membrane porin PhoE [extracellular space] → D-Gluconate [periplasm] + flux forward coupling for R_GLCNtex [cytosol]
   Genes: phoE

380. D-gluconate transport via diffusion (extracellular to periplasm) (rev) (iso1)
   D-Gluconate [periplasm] + 0.712857 Outer membrane porin PhoE [extracellular space] → D-Gluconate [extracellular space] + flux reverse coupling for R_GLCNtex [cytosol]
   Genes: phoE

381. D-gluconate transport via diffusion (extracellular to periplasm) (iso2)
   D-Gluconate [extracellular space] + 0.183371 Outer membrane porin F [extracellular space] → D-Gluconate [periplasm] + flux forward coupling for R_GLCNtex [cytosol]
   Genes: ompF

382. D-gluconate transport via diffusion (extracellular to periplasm) (rev) (iso2)
   D-Gluconate [periplasm] + 0.183371 Outer membrane porin F [extracellular space] → D-Gluconate [extracellular space] + flux reverse coupling for R_GLCNtex [cytosol]
   Genes: ompF

383. D-gluconate transport via diffusion (extracellular to periplasm) (iso3)
   D-Gluconate [extracellular space] + 0.587179 Outer membrane porin N [extracellular space] → D-Gluconate [periplasm] + flux forward coupling for R_GLCNtex [cytosol]
   Genes: ompN

384. D-gluconate transport via diffusion (extracellular to periplasm) (rev) (iso3)
   D-Gluconate [periplasm] + 0.587179 Outer membrane porin N [extracellular space] → D-Gluconate [extracellular space] + flux reverse coupling for R_GLCNtex [cytosol]
   Genes: ompN

385. D-gluconate transport via diffusion (extracellular to periplasm) (iso4)
   D-Gluconate [extracellular space] + 0.188196 Outer membrane porin C [extracellular space] → D-Gluconate [periplasm] + flux forward coupling for R_GLCNtex [cytosol]
   Genes: ompC

386. D-gluconate transport via diffusion (extracellular to periplasm) (rev) (iso4)
   D-Gluconate [periplasm] + 0.188196 Outer membrane porin C [extracellular space] → D-Gluconate [extracellular space] + flux reverse coupling for R_GLCNtex [cytosol]
   Genes: ompC

387. D-glucuronat transport via diffusion (extracellular to periplasm) (iso1)
   D-Glucuronate [extracellular space] + 0.712857 Outer membrane porin PhoE [extracellular space] → D-Glucuronate [periplasm] + flux forward coupling for R_GLCURtex [cytosol]
   Genes: phoE

388. D-glucuronat transport via diffusion (extracellular to periplasm) (rev) (iso1)
   D-Glucuronate [periplasm] + 0.712857 Outer membrane porin PhoE [extracellular space] → D-Glucuronate [extracellular space] + flux reverse coupling for R_GLCURtex [cytosol]
   Genes: phoE

389. D-glucuronat transport via diffusion (extracellular to periplasm) (iso2)
   D-Glucuronate [extracellular space] + 0.183371 Outer membrane porin F [extracellular space] → D-Glucuronate [periplasm] + flux forward coupling for R_GLCURtex [cytosol]
   Genes: ompF

390. D-glucuronat transport via diffusion (extracellular to periplasm) (rev) (iso2)
   D-Glucuronate [periplasm] + 0.183371 Outer membrane porin F [extracellular space] → D-Glucuronate [extracellular space] + flux reverse coupling for R_GLCURtex [cytosol]
   Genes: ompF

391. D-glucuronat transport via diffusion (extracellular to periplasm) (iso3)
   D-Glucuronate [extracellular space] + 0.587179 Outer membrane porin N [extracellular space] → D-Glucuronate [periplasm] + flux forward coupling for R_GLCURtex [cytosol]
   Genes: ompN

392. D-glucuronat transport via diffusion (extracellular to periplasm) (rev) (iso3)
   D-Glucuronate [periplasm] + 0.587179 Outer membrane porin N [extracellular space] → D-Glucuronate [extracellular space] + flux reverse coupling for R_GLCURtex [cytosol]
   Genes: ompN

393. D-glucuronat transport via diffusion (extracellular to periplasm) (iso4)
   D-Glucuronate [extracellular space] + 0.188196 Outer membrane porin C [extracellular space] → D-Glucuronate [periplasm] + flux forward coupling for R_GLCURtex [cytosol]
   Genes: ompC

394. D-glucuronat transport via diffusion (extracellular to periplasm) (rev) (iso4)
   D-Glucuronate [periplasm] + 0.188196 Outer membrane porin C [extracellular space] → D-Glucuronate [extracellular space] + flux reverse coupling for R_GLCURtex [cytosol]
   Genes: ompC

395. L-glutamine transport via diffusion (extracellular to periplasm) (iso1)
   L-Glutamine [extracellular space] + 0.712857 Outer membrane porin PhoE [extracellular space] → L-Glutamine [periplasm] + flux forward coupling for R_GLNtex [cytosol]
   Genes: phoE

396. L-glutamine transport via diffusion (extracellular to periplasm) (rev) (iso1)
   L-Glutamine [periplasm] + 0.712857 Outer membrane porin PhoE [extracellular space] → L-Glutamine [extracellular space] + flux reverse coupling for R_GLNtex [cytosol]
   Genes: phoE

397. L-glutamine transport via diffusion (extracellular to periplasm) (iso2)
   L-Glutamine [extracellular space] + 0.136289 Outer membrane porin F [extracellular space] → L-Glutamine [periplasm] + flux forward coupling for R_GLNtex [cytosol]
   Genes: ompF

398. L-glutamine transport via diffusion (extracellular to periplasm) (rev) (iso2)
   L-Glutamine [periplasm] + 0.136289 Outer membrane porin F [extracellular space] → L-Glutamine [extracellular space] + flux reverse coupling for R_GLNtex [cytosol]
   Genes: ompF

399. L-glutamine transport via diffusion (extracellular to periplasm) (iso3)
   L-Glutamine [extracellular space] + 0.587179 Outer membrane porin N [extracellular space] → L-Glutamine [periplasm] + flux forward coupling for R_GLNtex [cytosol]
   Genes: ompN

400. L-glutamine transport via diffusion (extracellular to periplasm) (rev) (iso3)
   L-Glutamine [periplasm] + 0.587179 Outer membrane porin N [extracellular space] → L-Glutamine [extracellular space] + flux reverse coupling for R_GLNtex [cytosol]
   Genes: ompN

401. L-glutamine transport via diffusion (extracellular to periplasm) (iso4)
   L-Glutamine [extracellular space] + 0.134426 Outer membrane porin C [extracellular space] → L-Glutamine [periplasm] + flux forward coupling for R_GLNtex [cytosol]
   Genes: ompC

402. L-glutamine transport via diffusion (extracellular to periplasm) (rev) (iso4)
   L-Glutamine [periplasm] + 0.134426 Outer membrane porin C [extracellular space] → L-Glutamine [extracellular space] + flux reverse coupling for R_GLNtex [cytosol]
   Genes: ompC

403. Octanoate transport via diffusion (extracellular to periplasm) (iso1)
   Octanoate (n-C8:0) [extracellular space] + 0.712857 Outer membrane porin PhoE [extracellular space] → Octanoate (n-C8:0) [periplasm] + flux forward coupling for R_OCTAtex [cytosol]
   Genes: phoE

404. Octanoate transport via diffusion (extracellular to periplasm) (rev) (iso1)
   Octanoate (n-C8:0) [periplasm] + 0.712857 Outer membrane porin PhoE [extracellular space] → Octanoate (n-C8:0) [extracellular space] + flux reverse coupling for R_OCTAtex [cytosol]
   Genes: phoE

405. Octanoate transport via diffusion (extracellular to periplasm) (iso2)
   Octanoate (n-C8:0) [extracellular space] + 0.183371 Outer membrane porin F [extracellular space] → Octanoate (n-C8:0) [periplasm] + flux forward coupling for R_OCTAtex [cytosol]
   Genes: ompF

406. Octanoate transport via diffusion (extracellular to periplasm) (rev) (iso2)
   Octanoate (n-C8:0) [periplasm] + 0.183371 Outer membrane porin F [extracellular space] → Octanoate (n-C8:0) [extracellular space] + flux reverse coupling for R_OCTAtex [cytosol]
   Genes: ompF

407. Octanoate transport via diffusion (extracellular to periplasm) (iso3)
   Octanoate (n-C8:0) [extracellular space] + 0.587179 Outer membrane porin N [extracellular space] → Octanoate (n-C8:0) [periplasm] + flux forward coupling for R_OCTAtex [cytosol]
   Genes: ompN

408. Octanoate transport via diffusion (extracellular to periplasm) (rev) (iso3)
   Octanoate (n-C8:0) [periplasm] + 0.587179 Outer membrane porin N [extracellular space] → Octanoate (n-C8:0) [extracellular space] + flux reverse coupling for R_OCTAtex [cytosol]
   Genes: ompN

409. Octanoate transport via diffusion (extracellular to periplasm) (iso4)
   Octanoate (n-C8:0) [extracellular space] + 0.188196 Outer membrane porin C [extracellular space] → Octanoate (n-C8:0) [periplasm] + flux forward coupling for R_OCTAtex [cytosol]
   Genes: ompC

410. Octanoate transport via diffusion (extracellular to periplasm) (rev) (iso4)
   Octanoate (n-C8:0) [periplasm] + 0.188196 Outer membrane porin C [extracellular space] → Octanoate (n-C8:0) [extracellular space] + flux reverse coupling for R_OCTAtex [cytosol]
   Genes: ompC

411. D-lactate transport via diffusion (extracellular to periplasm) (iso1)
   D-Lactate [extracellular space] + 0.712857 Outer membrane porin PhoE [extracellular space] → D-Lactate [periplasm] + flux forward coupling for R_D_LACtex [cytosol]
   Genes: phoE

412. D-lactate transport via diffusion (extracellular to periplasm) (rev) (iso1)
   D-Lactate [periplasm] + 0.712857 Outer membrane porin PhoE [extracellular space] → D-Lactate [extracellular space] + flux reverse coupling for R_D_LACtex [cytosol]
   Genes: phoE

413. D-lactate transport via diffusion (extracellular to periplasm) (iso2)
   D-Lactate [extracellular space] + 0.183371 Outer membrane porin F [extracellular space] → D-Lactate [periplasm] + flux forward coupling for R_D_LACtex [cytosol]
   Genes: ompF

414. D-lactate transport via diffusion (extracellular to periplasm) (rev) (iso2)
   D-Lactate [periplasm] + 0.183371 Outer membrane porin F [extracellular space] → D-Lactate [extracellular space] + flux reverse coupling for R_D_LACtex [cytosol]
   Genes: ompF

Subsystem: Transport, Outer Membrane Porin